One subsystem of Model Exported from COBRA Toolbox (emilpaulitz/PCM), a genome-scale metabolic model of an organism or community that the file does not name: 21 reactions and 45 genes.

- beta-D-glucose 6-phosphate <-> Glucose 1-phosphate in the chloroplast. Phosphoglucomutase (EC 5.4.2.2), encoded by KIW84_065481 or lcl_JAMSHJ010000006.1_prot_KAI5400611.1_7964 or lcl_JAMSHJ010000007.1_prot_KAI5382882.1_478.
- 2 H+, proton + Glucose 1-phosphate <-> D-Glucose 6-phosphate in the chloroplast. alpha-D-glucose 1,6-phosphomutase (EC 5.4.2.2), encoded by KIW84_065481 or lcl_JAMSHJ010000006.1_prot_KAI5400611.1_7964.
- D-Glucose 6-phosphate <-> D-Fructose 6-phosphate in the chloroplast. D-glucose-6-phosphate aldose-ketose-isomerase (EC 5.3.1.9), encoded by KIW84_022096 or lcl_JAMSHJ010000002.1_prot_KAI5435549.1_3044.
- UDP-Glucose + D-Fructose 6-phosphate -> Uridine diphosphate + H+, proton + Sucrose 6'-phosphate in the chloroplast. UDP-glucose:D-fructose-6-phosphate 2-alpha-D-glucosyltransferase (EC 2.4.1.14), encoded by Potri.018G124700 or Potri.018G025100 or Potri.006G064300 or Potri.017G057800 or Potri.013G095500 or Potri.001G317600. Evidence and GPR from Uniprot or BRENDA
- Adenosine 5-triphosphate + H+, proton + Glucose 1-phosphate -> Diphosphate, Pyrophosphate + ADP-Glucose in the chloroplast. G1P adenylyltransferase (EC 2.7.7.27), encoded by (At1g05610 and lcl_JAMSHJ010000005.1_prot_KAI5402956.1_749) or (At1g05610 and At2g21590) or (At1g05610 and At4g39210) or (At1g05610 and lcl_JAMSHJ010000004.1_prot_KAI5414653.1_329) or (lcl_JAMSHJ010000005.1_prot_KAI5402956.1_749 and (lcl_JAMSHJ010000002.1_prot_KAI5432674.1_169 or lcl_JAMSHJ010000005.1_prot_KAI5406643.1_4436)) or (At2g21590 and (lcl_JAMSHJ010000002.1_prot_KAI5432674.1_169 or lcl_JAMSHJ010000005.1_prot_KAI5406643.1_4436)) or (At4g39210 and (lcl_JAMSHJ010000002.1_prot_KAI5432674.1_169 or lcl_JAMSHJ010000005.1_prot_KAI5406643.1_4436)) or (lcl_JAMSHJ010000004.1_prot_KAI5414653.1_329 and (lcl_JAMSHJ010000002.1_prot_KAI5432674.1_169 or lcl_JAMSHJ010000005.1_prot_KAI5406643.1_4436)).
- H2O, water + ADP-Glucose -> Adenosine 5-diphosphate + H+, proton + Starch, X+1 glucose units in the chloroplast. starch synthase (EC 2.4.1.21), no gene assigned.
- Adenosine 5-triphosphate + H+, proton + D-Fructose -> Adenosine 5-diphosphate + D-Fructose 6-phosphate in the chloroplast. ATP:D-fructose 6-phosphotransferase (EC 2.7.1.1, 2.7.1.4), encoded by KIW84_021361 or lcl_JAMSHJ010000002.1_prot_KAI5434499.1_1994 or lcl_JAMSHJ010000002.1_prot_KAI5435985.1_3480 or lcl_JAMSHJ010000003.1_prot_KAI5425220.1_1610 or lcl_JAMSHJ010000005.1_prot_KAI5413112.1_10905 or lcl_JAMSHJ010000006.1_prot_KAI5398931.1_6284 or lcl_JAMSHJ010000007.1_prot_KAI5383320.1_916 or lcl_JAMSHJ010000007.1_prot_KAI5387140.1_4736 or lcl_JAMSHJ010000007.1_prot_KAI5389505.1_7101.
- UDP-Glucose + Starch, X+1 glucose units -> Uridine diphosphate + H+, proton + Starch, X+2 glucose units in the chloroplast. UDP-glucose:glycogen 4-alpha-D-glucosyltransferase (EC 2.4.1.242), encoded by KIW84_045576.
- Starch, X+1 glucose units + NDP-glucose <-> NDP + Starch, X+2 glucose units in the chloroplast. NDP-glucose:1,4-alpha-D-glucan 4-alpha-D-glucosyltransferase (EC 2.4.1.242), encoded by KIW84_045576.
- NDP-glucose + Starch, X+2 glucose units <-> NDP + Starch, X+3 glucose units in the chloroplast. NDP-glucose:1,4-alpha-D-glucan 4-alpha-D-glucosyltransferase (EC 2.4.1.242), encoded by KIW84_045576.
- H2O, water + Starch, X+3 glucose units -> Maltose + Starch, X+1 glucose units in the chloroplast. amylase (EC 3.2.1.1, 3.2.1.2), encoded by (At1g69830 and At2g32290) or (At1g69830 and At3g23920) or (At1g69830 and At4g00490) or (At1g69830 and At4g15210) or (At1g69830 and At4g17090) or (At1g69830 and At5g18670).
- Maltose + Starch, X+1 glucose units -> Glucose + Starch, X+2 glucose units in the chloroplast. disproportionating enzyme (EC 2.4.1.25), encoded by KIW84_052095.
- Maltose + Starch, X+2 glucose units -> Glucose + Starch, X+3 glucose units in the chloroplast. disproportionating enzyme (EC 2.4.1.25), encoded by KIW84_052095.
- 2 Starch, X+3 glucose units -> Glucose + Starch, X+5 glucose units in the chloroplast. disproportionating enzyme (EC 2.4.1.25), encoded by KIW84_052095.
- H2O, water + Starch, X+5 glucose units -> Maltose + Starch, X+3 glucose units in the chloroplast. amylase (EC 3.2.1.1, 3.2.1.2), encoded by (At1g69830 and At2g32290) or (At1g69830 and At3g23920) or (At1g69830 and At4g00490) or (At1g69830 and At4g15210) or (At1g69830 and At4g17090) or (At1g69830 and At5g18670).
- Orthophosphate + Starch, X+3 glucose units <-> Glucose 1-phosphate + Starch, X+2 glucose units in the chloroplast. 1,4-alpha-D-Glucan:orthophosphate alpha-D-glucosyltransferase (EC 3.2.1.1, 2.4.1.1), encoded by KIW84_011729 or KIW84_015402 or KIW84_073457.
- Orthophosphate + Starch, X+2 glucose units -> Glucose 1-phosphate + Starch, X+1 glucose units in the chloroplast. (starch) phosphorylase (EC 3.2.1.1, 2.4.1.1), encoded by At1g69830 and lcl_JAMSHJ010000005.1_prot_KAI5408827.1_6620.
- UDP-Glucose + Starch, X+2 glucose units -> Uridine diphosphate + H+, proton + Starch, X+3 glucose units in the chloroplast. UDP-glucose:glycogen 4-alpha-D-glucosyltransferase (EC 2.4.1.242), encoded by KIW84_045576.
- H2O, water + Sucrose 6'-phosphate -> Orthophosphate + 2 H+, proton + Sucrose in the chloroplast. sucrose-6F-phosphate phosphohydrolase (EC 3.1.3.24), encoded by Potri.006G199800 or Potri.008G013300 or Potri.016G066100. Evidence and GPR from Uniprot or BRENDA
- H2O, water + Sucrose -> Glucose + D-Fructose in the chloroplast. sucrose glucohydrolase (EC 3.2.1.10, 3.2.1.20, 3.2.1.26, 3.2.1.48), encoded by KIW84_030674. Evidence and GPR from Uniprot or BRENDA
- H2O, water + Sucrose 6-phosphate -> D-Glucose 6-phosphate + D-Fructose in the chloroplast. sucrose 6-phosphate fructohydrolase (EC 3.2.1.26), encoded by KIW84_030674 or lcl_JAMSHJ010000007.1_prot_KAI5384314.1_1910. Imported from aragem model, gpr from Uniprot

Genes: KIW84_045576, KIW84_022096, lcl_JAMSHJ010000002.1_prot_KAI5435549.1_3044, KIW84_065481, lcl_JAMSHJ010000006.1_prot_KAI5400611.1_7964, lcl_JAMSHJ010000007.1_prot_KAI5382882.1_478, At1g05610, lcl_JAMSHJ010000005.1_prot_KAI5402956.1_749, At2g21590, At4g39210, lcl_JAMSHJ010000004.1_prot_KAI5414653.1_329, lcl_JAMSHJ010000002.1_prot_KAI5432674.1_169, lcl_JAMSHJ010000005.1_prot_KAI5406643.1_4436, At1g69830, At2g32290, At3g23920, At4g00490, At4g15210, At4g17090, At5g18670, KIW84_052095, lcl_JAMSHJ010000005.1_prot_KAI5408827.1_6620, KIW84_011729, KIW84_015402, KIW84_073457, KIW84_021361, lcl_JAMSHJ010000002.1_prot_KAI5434499.1_1994, lcl_JAMSHJ010000002.1_prot_KAI5435985.1_3480, lcl_JAMSHJ010000003.1_prot_KAI5425220.1_1610, lcl_JAMSHJ010000005.1_prot_KAI5413112.1_10905, lcl_JAMSHJ010000006.1_prot_KAI5398931.1_6284, lcl_JAMSHJ010000007.1_prot_KAI5383320.1_916, lcl_JAMSHJ010000007.1_prot_KAI5387140.1_4736, lcl_JAMSHJ010000007.1_prot_KAI5389505.1_7101, KIW84_030674, lcl_JAMSHJ010000007.1_prot_KAI5384314.1_1910, Potri.006G199800, Potri.008G013300, Potri.016G066100, Potri.018G124700, Potri.018G025100, Potri.006G064300, Potri.017G057800, Potri.013G095500, Potri.001G317600

Subsystem: Starch and sucrose metabolism